One subsystem of Prevotella copri CB7 DSM 18205 (maitevs/proyecto_redes), a genome-scale metabolic model of Segatella copri DSM 18205: 4 reactions and 14 genes.
The model file names no subsystems; reactions are grouped by the subsystem or pathway that their identifiers have in BiGG, VMH, KEGG or MetaCyc, so a group may be only a fragment of its pathway.

1. L-Glutamate:NADP+ oxidoreductase (transaminating)
   2 L-glutamate + Nicotinamide adenine dinucleotide phosphate ⇌ 2-Oxoglutarate + L-glutamine + Proton + Nicotinamide adenine dinucleotide phosphate - reduced  (cytosol)
   Genes: (537011_5_peg_1321 and 537011_5_peg_182 and 537011_5_peg_3663 and 537011_5_peg_4503 and 537011_5_peg_4504 and 537011_5_peg_4769 and 537011_5_peg_556 and 537011_5_peg_557) or (537011_5_peg_182 and 537011_5_peg_557) or (537011_5_peg_3663 and 537011_5_peg_557) or (537011_5_peg_4769 and 537011_5_peg_557) or (537011_5_peg_556 and 537011_5_peg_557)

2. Glutamate dehydrogenase (NADP), EC 1.4.1.13, 1.4.1.3, 1.4.1.4
   L-glutamate + Water + Nicotinamide adenine dinucleotide phosphate ⇌ 2-Oxoglutarate + Proton + Nicotinamide adenine dinucleotide phosphate - reduced + Ammonium  (cytosol)
   Genes: 537011_5_peg_1442 or 537011_5_peg_3785

3. Glutamate synthase (NADPH), EC 1.4.1.13
   2-Oxoglutarate + L-glutamine + Proton + Nicotinamide adenine dinucleotide phosphate - reduced → 2 L-glutamate + Nicotinamide adenine dinucleotide phosphate  (cytosol)
   Genes: 537011_5_peg_1321 or 537011_5_peg_182 or 537011_5_peg_3663 or 537011_5_peg_4503 or 537011_5_peg_4769 or 537011_5_peg_556 or (537011_5_peg_4504 and 537011_5_peg_557)

4. Glutamine Synthetase, EC 6.3.1.2
   ATP-energy + L-glutamate + Ammonium → ADP + L-glutamine + Proton + Hydrogenphosphate  (cytosol)
   Genes: 537011_5_peg_141 or 537011_5_peg_1607 or 537011_5_peg_4207 or 537011_5_peg_5454

Subsystem: Glutamate metabolism